Amino sugar and nucleotide sugar metabolism in Lactiplantibacillus plantarum WCFS1
Subsystem of model_Lplantarum_diamond_sampler (BioSystemsUM/merlinv4_paper), a genome-scale metabolic model of Lactiplantibacillus plantarum WCFS1. It holds 27 reactions and 30 genes.

reaction | equation | compartment | EC | gene rule | PMID
UDP-N-acetyl-alpha-D-glucosamine <=> UDP-N-acetyl-D-mannosamine | UDP-N-acetyl-alpha-D-glucosamine <-> UDP-N-acetyl-D-mannosamine | inside | 5.1.3.14 | lp_1173 | -
N-Acetyl-D-glucosamine 6-phosphate + H2O <=> D-Glucosamine 6-phosphate + Acetate | H2O + N-Acetyl-D-glucosamine 6-phosphate <-> Acetate + D-Glucosamine 6-phosphate | inside | 3.5.1.25 | lp_0562 | -
D-Glucosamine 6-phosphate + H2O <=> D-Fructose 6-phosphate + Ammonia | H2O + D-Glucosamine 6-phosphate <-> Ammonia + D-Fructose 6-phosphate | inside | 3.5.99.6 | lp_0226 | -
L-Glutamine + D-Fructose 6-phosphate <=> L-Glutamate + D-Glucosamine 6-phosphate | D-Fructose 6-phosphate + L-Glutamine <-> L-Glutamate + D-Glucosamine 6-phosphate | inside | 2.6.1.16 | lp_0822 | -
GDP-4-amino-4,6-dideoxy-alpha-D-mannose + 2-Oxoglutarate <=> GDP-4-dehydro-6-deoxy-D-mannose + L-Glutamate | GDP-4-amino-4,6-dideoxy-alpha-D-mannose + 2-Oxoglutarate <-> L-Glutamate + GDP-4-dehydro-6-deoxy-D-mannose | inside | 2.6.1.102 | lp_0486 | -
alpha-D-Glucosamine 1-phosphate <=> D-Glucosamine 6-phosphate | alpha-D-Glucosamine 1-phosphate <-> D-Glucosamine 6-phosphate | inside | 5.4.2.10 | lp_0820 | -
UDP-N-acetyl-alpha-D-glucosamine + H2O <=> N-Acetyl-D-mannosamine + UDP | H2O + UDP-N-acetyl-alpha-D-glucosamine <-> UDP + N-Acetyl-D-mannosamine | inside | 5.1.3.14, 3.2.1.183 | lp_1173 | -
N-Acetylneuraminate <=> N-Acetyl-D-mannosamine + Pyruvate | N-Acetylneuraminate <-> Pyruvate + N-Acetyl-D-mannosamine | inside | 4.1.3.3 | lp_3568 | -
ATP + beta-D-Fructose <=> ADP + beta-D-Fructose 6-phosphate | ATP + beta-D-Fructose <-> ADP + beta-D-Fructose 6-phosphate | inside | 2.7.1.1, 2.7.1.4 | lp_3637 or lp_0184 | -
alpha-D-Glucose 6-phosphate <=> beta-D-Fructose 6-phosphate | alpha-D-Glucose 6-phosphate <-> beta-D-Fructose 6-phosphate | inside | 5.3.1.9 | lp_2502 | -
D-Mannose 6-phosphate <=> beta-D-Fructose 6-phosphate | D-Mannose 6-phosphate <-> beta-D-Fructose 6-phosphate | inside | 5.3.1.8 | lp_2384 | -
(R)-Lactate + N-Acetyl-D-glucosamine 6-phosphate <=> N-Acetylmuramic acid 6-phosphate + H2O | (R)-Lactate + N-Acetyl-D-glucosamine 6-phosphate <-> N-Acetylmuramic acid 6-phosphate + H2O | inside | 4.2.1.126 | lp_3523 or lp_3508 | -
ATP + alpha-D-Glucose <=> ADP + alpha-D-Glucose 6-phosphate | alpha-D-Glucose + ATP <-> ADP + alpha-D-Glucose 6-phosphate | inside | 2.7.1.2, 2.7.1.1 | lp_1573 | -
D-Glucose 1-phosphate <=> alpha-D-Glucose 6-phosphate | D-Glucose 1-phosphate <-> alpha-D-Glucose 6-phosphate | inside | 5.4.2.2, 5.4.2.5 | lp_0764 | -
UDP-N-acetyl-alpha-D-glucosamine <=> UDP-N-acetyl-D-galactosamine | UDP-N-acetyl-alpha-D-glucosamine <-> UDP-N-acetyl-D-galactosamine | inside | 5.1.3.2, 5.1.3.7 | lp_0709 or lp_2105 or lp_3481 or lp_1200 | -
UDP-L-arabinose <=> UDP-L-arabinofuranose | UDP-L-arabinose <-> UDP-L-arabinofuranose | inside | 5.4.99.30, 5.4.99.9 | lp_1176 or lp_1219 | -
Phosphoenolpyruvate + UDP-N-acetyl-alpha-D-glucosamine <=> UDP-N-acetyl-3-(1-carboxyvinyl)-D-glucosamine + Orthophosphate | Phosphoenolpyruvate + UDP-N-acetyl-alpha-D-glucosamine <-> UDP-N-acetyl-3-(1-carboxyvinyl)-D-glucosamine + Orthophosphate | inside | 2.5.1.7 | lp_2361 or lp_0510 | -
UDP-N-acetylmuramate + NAD+ <=> UDP-N-acetyl-3-(1-carboxyvinyl)-D-glucosamine + NADH + H+ | NAD+ + UDP-N-acetylmuramate <-> H+ + NADH + UDP-N-acetyl-3-(1-carboxyvinyl)-D-glucosamine | inside | 1.3.1.98 | lp_0814 | -
UDP-N-acetylmuramate + NADP+ <=> UDP-N-acetyl-3-(1-carboxyvinyl)-D-glucosamine + NADPH + H+ | NADP+ + UDP-N-acetylmuramate <-> H+ + NADPH + UDP-N-acetyl-3-(1-carboxyvinyl)-D-glucosamine | inside | 1.3.1.98 | lp_0814 | -
ATP + alpha-D-Galactose <=> ADP + alpha-D-Galactose 1-phosphate | ATP + alpha-D-Galactose <-> alpha-D-Galactose 1-phosphate + ADP | inside | 2.7.1.6 | lp_3482 | -
UDP-glucose + alpha-D-Galactose 1-phosphate <=> D-Glucose 1-phosphate + UDP-alpha-D-galactose | alpha-D-Galactose 1-phosphate + UDP-glucose <-> D-Glucose 1-phosphate + UDP-alpha-D-galactose | inside | 2.7.7.12 | lp_3480 | -
UDP-alpha-D-galactose <=> UDP-alpha-D-galactofuranose | UDP-alpha-D-galactose <-> UDP-alpha-D-galactofuranose | inside | 5.4.99.9 | lp_1219 or lp_1176 | -
UDP-glucose <=> UDP-alpha-D-galactose | UDP-glucose <-> UDP-alpha-D-galactose | inside | 5.1.3.2 | lp_3481 or lp_2105 or lp_1200 | -
UTP + D-Glucose 1-phosphate <=> Diphosphate + UDP-glucose | D-Glucose 1-phosphate + UTP <-> Diphosphate + UDP-glucose | inside | 2.7.7.64, 2.7.7.9 | lp_0757 | -
ATP + D-Glucose 1-phosphate <=> Diphosphate + ADP-glucose | D-Glucose 1-phosphate + ATP <-> Diphosphate + ADP-glucose | inside | 2.7.7.27 | lp_0021 | -
N-Acetyl-D-glucosamine 6-phosphate <=> N-Acetyl-D-mannosamine 6-phosphate | N-Acetyl-D-glucosamine 6-phosphate <-> N-Acetyl-D-mannosamine 6-phosphate | inside | 5.1.3.9 | lp_3571 | -
Chitobiose + H2O <=> 2 N-Acetyl-D-glucosamine | H2O + Chitobiose <-> 2 N-Acetyl-D-glucosamine | inside | 3.2.1.52 | lp_3645 | -